AGORA 1.03 Aerococcus viridans ATCC 11563: Fatty acid oxidation
Organism: Aerococcus viridans ATCC 11563
10 reactions and 7 genes.

reaction | equation | compartment | EC | gene rule | PMID
ACACT2r: acetyl-CoA C-acyltransferase (butanoyl-CoA) (r) | Acetyl-CoA + Butanoyl-CoA <=> 3-Oxohexanoyl-CoA + CoA | cytosol | 2.3.1.16, 2.3.1.9 | (g.2789.peg.1198 or g.2789.peg.590 or g.2789.peg.602) or (g.2789.peg.1198 or g.2789.peg.602) | -
ACACT3r: acetyl-CoA C-acyltransferase (hexanoyl-CoA) (r) | Acetyl-CoA + Hexanoyl-CoA (n-C6:0CoA) <=> 3-Oxooctanoyl-CoA + CoA | cytosol | 2.3.1.9 | g.2789.peg.1198 or g.2789.peg.590 or g.2789.peg.602 | -
ACACT4r: acetyl-CoA C-acyltransferase (octanoyl-CoA) (r) | Acetyl-CoA + Octanoyl-CoA (n-C8:0CoA) <=> 3-Oxodecanoyl-CoA + CoA | cytosol | 2.3.1.16, 2.3.1.9 | g.2789.peg.1198 or g.2789.peg.602 or g.2789.peg.590 | -
ACACT5r: acetyl-CoA C-acyltransferase (decanoyl-CoA) (r) | Acetyl-CoA + Decanoyl-CoA (n-C10:0CoA) <=> 3-Oxododecanoyl-CoA + CoA | cytosol | 2.3.1.9 | g.2789.peg.1198 or g.2789.peg.602 or g.2789.peg.590 | -
ACACT6r: acetyl-CoA C-acyltransferase (dodecanoyl-CoA) (r) | Acetyl-CoA + Dodecanoyl-CoA (n-C12:0CoA) <=> 3-Oxotetradecanoyl-CoA + CoA | cytosol | 2.3.1.16, 2.3.1.9 | g.2789.peg.590 or g.2789.peg.602 or g.2789.peg.1198 | -
ACACT7r: acetyl-CoA C-acyltransferase (tetradecanoyl-CoA) (r) | Acetyl-CoA + Tetradecanoyl-CoA (n-C14:0CoA) <=> 3-oxopalmitoyl-CoA(4-) + CoA | cytosol | 2.3.1.155, 2.3.1.16, 2.3.1.9 | g.2789.peg.1198 or g.2789.peg.590 or g.2789.peg.602 | -
ACCOAC: Acetyl Coenzyme A Carboxylase | Acetyl-CoA + ATP + Bicarbonate => ADP + H+ + Malonyl-CoA + phosphate | cytosol | 6.4.1.2 | g.2789.peg.189 | -
MCOATA: Malonyl Coenzyme A-Acp Transacylase | acyl carrier protein + Malonyl-CoA <=> CoA + Malonyl-[acyl-carrier protein] | cytosol | 2.3.1.-, 2.3.1.0, 2.3.1.39 | g.2789.peg.674 | -
FA80ACPHi: fatty-acyl-ACP hydrolase | H2O + Octanoyl-ACP (n-C8:0ACP) => acyl carrier protein + H+ + octanoate (n-C8:0) | cytosol | 3.1.2.21 | g.2789.peg.433 | -
ACOATA: Acetyl Coenzyme A Acp Transacylase | acyl carrier protein + Acetyl-CoA <=> Acetyl-ACP + CoA | cytosol | 2.3.1.-, 2.3.1.179, 2.3.1.180 | g.2789.peg.486 and unknown gene | -

Genes: g.2789.peg.1198, g.2789.peg.590, g.2789.peg.602, g.2789.peg.189, g.2789.peg.486, g.2789.peg.433, g.2789.peg.674